Ca_iYZ766_16-Jun-2014 (riyeyan/iCac-F1ATPase): Citrate cycle (TCA cycle)
Organism: Clostridium acetobutylicum ATCC 824
9 reactions and 9 genes.

1. malate hydro lyase fumarate forming, EC 4.2.1.2
   (S)-Malate => Fumarate + H2O  (cytoplasm)
   Genes: CAC3090 and CAC3091

2. Pyruvate Carboxylase, EC 6.4.1.1
   ATP + HCO3- + Pyruvate => ADP + Oxaloacetate + Orthophosphate  (cytoplasm)
   Genes: CAC2660

3. Re Citrate synthase, EC 2.3.3.3
   Acetyl-CoA + H2O + Oxaloacetate => Citrate + CoA + H+  (cytoplasm)
   Genes: CAC0970

4. Citrate hydro lyase cis aconitate forming, EC 4.2.1.3
   Citrate <=> cis-Aconitate + H2O  (cytoplasm)
   Genes: CAC0971

5. Aconitate Hydratase, EC 4.2.1.3
   cis-Aconitate + H2O <=> Isocitrate  (cytoplasm)
   Genes: CAC0971

6. Isocitrate NAD oxidoreductase decarboxylating, EC 1.1.1.41
   Isocitrate + NAD+ => 2-Oxoglutarate + CO2 + NADH  (cytoplasm)
   Genes: CAC0972

7. 2 oxoglutarate ferredoxin oxidoreductase decarboxylating, EC 1.2.7.3
   2-Oxoglutarate + CoA + 2 Oxidized ferredoxin => CO2 + 2 Reduced ferredoxin + H+ + Succinyl-CoA  (cytoplasm)
   Genes: CAC2458 and CAC2459

8. succinyl-CoA:acetoacetate CoA-transferase, EC 2.8.3.5
   Acetoacetate + Succinyl-CoA <=> Acetoacetyl-CoA + Succinate  (cytoplasm)
   Genes: CAP0164

9. Succinyl-CoA synthetase (ADP-forming), EC 6.2.1.5
   ADP + Orthophosphate + Succinyl-CoA => ATP + CoA + Succinate + H+  (cytoplasm)